One subsystem of AGORA2 Salmonella enterica subsp salamae str 3588 07, a genome-scale metabolic model of Salmonella enterica subsp salamae str 3588 07, version 2.01: 441 reactions (part 1 of 2).

1. (S)-propane-1,2-diol diffusion extracellular to periplasm
   (S)-propane-1,2-diol [extracellular space] ⇌ (S)-propane-1,2-diol [periplasm]

2. S-Propane-1,2-diol facilitated transport, periplasmatic
   (S)-propane-1,2-diol [periplasm] ⇌ (S)-propane-1,2-diol [cytosol]

3. 1,5-Diaminopentane diffusion extracellular to periplasm
   1,5-Diaminopentane [extracellular space] ⇌ 1,5-Diaminopentane [periplasm]

4. Lysine/Cadaverine antiporter, periplasmatic
   1,5-Diaminopentane [cytosol] + H+ [periplasm] + L-lysine [periplasm] ⇌ 1,5-Diaminopentane [periplasm] + H+ [cytosol] + L-lysine [cytosol]

5. L-lysine reversible transport via proton symport, periplasmatic
   H+ [periplasm] + L-lysine [periplasm] ⇌ H+ [cytosol] + L-lysine [cytosol]

6. 1,5-Diaminopentane (cadaverine) export, periplasmatic
   1,5-Diaminopentane [cytosol] → 1,5-Diaminopentane [periplasm]

7. 2-Dehydro-3-deoxy-D-gluconate diffusion extracellular to periplasm
   2-Dehydro-3-deoxy-D-gluconate [extracellular space] ⇌ 2-Dehydro-3-deoxy-D-gluconate [periplasm]

8. 2-dehydro-3-deoxy-D-gluconate transport via proton symport, reversible, periplasmatic
   2-Dehydro-3-deoxy-D-gluconate [periplasm] + H+ [periplasm] ⇌ 2-Dehydro-3-deoxy-D-gluconate [cytosol] + H+ [cytosol]

9. 2-Demethylmenaquinone 8 diffusion extracellular to periplasm
   2-Demethylmenaquinone 8 [extracellular space] ⇌ 2-Demethylmenaquinone 8 [periplasm]

10. 2-Demethylmenaquinone 8 uptake via ABC transporter, periplasmatic
   2-Demethylmenaquinone 8 [periplasm] + ATP [cytosol] + H2O [cytosol] → 2-Demethylmenaquinone 8 [cytosol] + ADP [cytosol] + H+ [cytosol] + phosphate [cytosol]

11. (3,4-dihydroxyphenyl)acetate diffusion extracellular to periplasm
   (3,4-dihydroxyphenyl)acetate [extracellular space] ⇌ (3,4-dihydroxyphenyl)acetate [periplasm]

12. (3,4-dihydroxyphenyl)acetate transport in via proton symport reversible, periplasmatic
   (3,4-dihydroxyphenyl)acetate [periplasm] + H+ [periplasm] ⇌ (3,4-dihydroxyphenyl)acetate [cytosol] + H+ [cytosol]

13. L-dopa diffusion extracellular to periplasm
   L-dopa [extracellular space] ⇌ L-dopa [periplasm]

14. L-Dopa/Dopamine antiport, periplasmatic
   L-dopa [periplasm] + Dopamine [cytosol] ⇌ L-dopa [cytosol] + Dopamine [periplasm]

15. Dopamine diffusion extracellular to periplasm
   Dopamine [extracellular space] ⇌ Dopamine [periplasm]

16. 3-Hydroxyphenylacetate diffusion extracellular to periplasm
   3-Hydroxyphenylacetate [extracellular space] ⇌ 3-Hydroxyphenylacetate [periplasm]

17. 3-Hydroxyphenylacetate transport in via proton symport reversible, periplasmatic
   3-Hydroxyphenylacetate [periplasm] + H+ [periplasm] ⇌ 3-Hydroxyphenylacetate [cytosol] + H+ [cytosol]

18. 4-Aminobutanoate diffusion extracellular to periplasm
   4-Aminobutanoate [extracellular space] ⇌ 4-Aminobutanoate [periplasm]

19. Transport of 4-Aminobutyrate  via Proton Symport, Reversible, periplasmatic
   4-Aminobutanoate [periplasm] + H+ [periplasm] ⇌ 4-Aminobutanoate [cytosol] + H+ [cytosol]

20. 5-aminosalicylic acid (Mesalamine) diffusion extracellular to periplasm
   5-Aminosalicylic Acid (Mesalamine) [extracellular space] ⇌ 5-Aminosalicylic Acid (Mesalamine) [periplasm]

21. 5-aminosalicylic acid permease, periplasmatic
   5-Aminosalicylic Acid (Mesalamine) [periplasm] ⇌ 5-Aminosalicylic Acid (Mesalamine) [cytosol]

22. 5-Fluorouracil diffusion extracellular to periplasm
   5-Fluorouracil [extracellular space] ⇌ 5-Fluorouracil [periplasm]

23. 5-Fluorouracil transport via Faciliated Diffusion, periplasmatic
   5-Fluorouracil [periplasm] ⇌ 5-Fluorouracil [cytosol]

24. 7-Aminoclonazepam diffusion extracellular to periplasm
   7-Aminoclonazepam [extracellular space] ⇌ 7-Aminoclonazepam [periplasm]

25. N-Acetyl-5-Aminosalicylic Acid permease, periplasmatic
   N-Acetyl-5-Aminosalicylic Acid [cytosol] ⇌ N-Acetyl-5-Aminosalicylic Acid [periplasm]

26. N-Acetyl-5-Aminosalicylic Acid diffusion extracellular to periplasm
   N-Acetyl-5-Aminosalicylic Acid [extracellular space] ⇌ N-Acetyl-5-Aminosalicylic Acid [periplasm]

27. acetaldehyde diffusion extracellular to periplasm
   Acetaldehyde [extracellular space] ⇌ Acetaldehyde [periplasm]

28. Acetaldehyde Reversible Transport, periplasmatic
   Acetaldehyde [periplasm] ⇌ Acetaldehyde [cytosol]

29. N-acetyl-D-glucosamine diffusion extracellular to periplasm
   N-acetyl-D-glucosamine [extracellular space] ⇌ N-acetyl-D-glucosamine [periplasm]

30. N-acetylglucosamine transport via proton symport irreversible, periplasmatic
   N-acetyl-D-glucosamine [periplasm] + H+ [periplasm] → N-acetyl-D-glucosamine [cytosol] + H+ [cytosol]

31. N-Acetyl-D-glucosamine transport via PEP:Pyr PTS, periplasmatic
   N-acetyl-D-glucosamine [periplasm] + Phosphoenolpyruvate [cytosol] → N-acetyl-D-glucosamine 6-phosphate(2-) [cytosol] + Pyruvate [cytosol]

32. Transport of Pyruvate Reversible via Proton Symport, periplasmatic
   H+ [periplasm] + Pyruvate [periplasm] ⇌ H+ [cytosol] + Pyruvate [cytosol]

33. N-Acetylisoniazid permease, periplasmatic
   N-Acetylisoniazid [cytosol] ⇌ N-Acetylisoniazid [periplasm]

34. N-Acetylisoniazid diffusion extracellular to periplasm
   N-Acetylisoniazid [extracellular space] ⇌ N-Acetylisoniazid [periplasm]

35. N-acetylneuraminate diffusion extracellular to periplasm
   N-acetylneuraminate [extracellular space] ⇌ N-acetylneuraminate [periplasm]

36. N-acetylneuraminic acid uptake via ABC transporter, periplasmatic
   N-acetylneuraminate [periplasm] + ATP [cytosol] + H2O [cytosol] → N-acetylneuraminate [cytosol] + ADP [cytosol] + H+ [cytosol] + phosphate [cytosol]

37. acetate diffusion extracellular to periplasm
   Acetate [extracellular space] ⇌ Acetate [periplasm]

38. acetate transporter, periplasmatic
   Acetate [periplasm] ⇌ Acetate [cytosol]

39. Adenine diffusion extracellular to periplasm
   Adenine [extracellular space] ⇌ Adenine [periplasm]

40. Adenosine diffusion extracellular to periplasm
   Adenosine [extracellular space] ⇌ Adenosine [periplasm]

41. Adenosine Transport Cnt3, periplasmatic
   Adenosine [periplasm] + H+ [periplasm] ⇌ Adenosine [cytosol] + H+ [cytosol]

42. Adenosylcobalamin diffusion extracellular to periplasm
   Adenosylcobalamin [extracellular space] ⇌ Adenosylcobalamin [periplasm]

43. Adenosylcobalamin transport via ABC system, periplasmatic
   Adenosylcobalamin [periplasm] + ATP [cytosol] + H2O [cytosol] → Adenosylcobalamin [cytosol] + ADP [cytosol] + H+ [cytosol] + phosphate [cytosol]

44. Release of B12 by SIMPle Diffusion, periplasmatic
   Adenosylcobalamin [cytosol] → Adenosylcobalamin [periplasm]

45. 2-Oxoglutarate diffusion extracellular to periplasm
   2-Oxoglutarate [extracellular space] ⇌ 2-Oxoglutarate [periplasm]

46. 2-oxoglutarate reversible transport via symport, periplasmatic
   2-Oxoglutarate [periplasm] + H+ [periplasm] ⇌ 2-Oxoglutarate [cytosol] + H+ [cytosol]

47. L-alanyl-L-aspartate diffusion extracellular to periplasm
   L-alanyl-L-aspartate [extracellular space] ⇌ L-alanyl-L-aspartate [periplasm]

48. L-alanyl-L-aspartate transport via ABC system, periplasmatic
   L-alanyl-L-aspartate [periplasm] + ATP [cytosol] + H2O [cytosol] → ADP [cytosol] + L-alanyl-L-aspartate [cytosol] + H+ [cytosol] + phosphate [cytosol]

49. L-alanyl-L-glutamine diffusion extracellular to periplasm
   L-alanyl-L-glutamine [extracellular space] ⇌ L-alanyl-L-glutamine [periplasm]

50. L-alanyl-L-glutamine transport via ABC system, periplasmatic
   L-alanyl-L-glutamine [periplasm] + ATP [cytosol] + H2O [cytosol] → ADP [cytosol] + L-alanyl-L-glutamine [cytosol] + H+ [cytosol] + phosphate [cytosol]

51. L-alanyl-L-glutamate diffusion extracellular to periplasm
   L-alanyl-L-glutamate [extracellular space] ⇌ L-alanyl-L-glutamate [periplasm]

52. L-alanyl-L-glutamate transport via ABC system, periplasmatic
   L-alanyl-L-glutamate [periplasm] + ATP [cytosol] + H2O [cytosol] → ADP [cytosol] + L-alanyl-L-glutamate [cytosol] + H+ [cytosol] + phosphate [cytosol]

53. L-alanylglycine diffusion extracellular to periplasm
   L-alanylglycine [extracellular space] ⇌ L-alanylglycine [periplasm]

54. L-alanylglycine transport via ABC system, periplasmatic
   L-alanylglycine [periplasm] + ATP [cytosol] + H2O [cytosol] → ADP [cytosol] + L-alanylglycine [cytosol] + H+ [cytosol] + phosphate [cytosol]

55. L-alanyl-L-histidine diffusion extracellular to periplasm
   L-alanyl-L-histidine [extracellular space] ⇌ L-alanyl-L-histidine [periplasm]

56. L-alanyl-L-histidine transport via ABC system, periplasmatic
   L-alanyl-L-histidine [periplasm] + ATP [cytosol] + H2O [cytosol] → ADP [cytosol] + L-alanyl-L-histidine [cytosol] + H+ [cytosol] + phosphate [cytosol]

57. L-alanyl-L-leucine diffusion extracellular to periplasm
   L-alanyl-L-leucine [extracellular space] ⇌ L-alanyl-L-leucine [periplasm]

58. L-alanyl-L-leucine transport via ABC system, periplasmatic
   L-alanyl-L-leucine [periplasm] + ATP [cytosol] + H2O [cytosol] → ADP [cytosol] + L-alanyl-L-leucine [cytosol] + H+ [cytosol] + phosphate [cytosol]

59. L-alanyl-L-threonine diffusion extracellular to periplasm
   L-alanyl-L-threonine [extracellular space] ⇌ L-alanyl-L-threonine [periplasm]

60. L-alanyl-L-threonine transport via ABC system, periplasmatic
   L-alanyl-L-threonine [periplasm] + ATP [cytosol] + H2O [cytosol] → ADP [cytosol] + L-alanyl-L-threonine [cytosol] + H+ [cytosol] + phosphate [cytosol]

61. D-alanine diffusion extracellular to periplasm
   D-alanine [extracellular space] ⇌ D-alanine [periplasm]

62. D-Alanine Transport via Proton Symport, periplasmatic
   D-alanine [periplasm] + H+ [periplasm] ⇌ D-alanine [cytosol] + H+ [cytosol]

63. L-alanine diffusion extracellular to periplasm
   L-alanine [extracellular space] ⇌ L-alanine [periplasm]

64. Transport of Alanine via Pat4, periplasmatic
   L-alanine [periplasm] ⇌ L-alanine [cytosol]

65. L-alanine transport in via proton symport, periplasmatic
   L-alanine [periplasm] + H+ [periplasm] → L-alanine [cytosol] + H+ [cytosol]

66. Allantoin diffusion extracellular to periplasm
   Allantoin [extracellular space] ⇌ Allantoin [periplasm]

67. Allatoin transport in via proton symport, periplasmatic
   Allantoin [periplasm] + H+ [periplasm] ⇌ Allantoin [cytosol] + H+ [cytosol]

68. 7-Amino Nitrozepam diffusion extracellular to periplasm
   7-Amino Nitrozepam [extracellular space] ⇌ 7-Amino Nitrozepam [periplasm]

69. Arabinotriose diffusion extracellular to periplasm
   Arabinotriose [extracellular space] ⇌ Arabinotriose [periplasm]

70. D-Arabinose diffusion extracellular to periplasm
   D-Arabinose [extracellular space] ⇌ D-Arabinose [periplasm]

71. D-Arabinose transport via proton symport, periplasmatic
   D-Arabinose [periplasm] + H+ [periplasm] ⇌ D-Arabinose [cytosol] + H+ [cytosol]

72. L-arabinose diffusion extracellular to periplasm
   L-arabinose [extracellular space] ⇌ L-arabinose [periplasm]

73. L-arabinose transport via ABC system, periplasmatic, EC 3.6.3.17
   L-arabinose [periplasm] + ATP [cytosol] + H2O [cytosol] → ADP [cytosol] + L-arabinose [cytosol] + H+ [cytosol] + phosphate [cytosol]

74. Arbutin diffusion extracellular to periplasm
   Arbutin [extracellular space] ⇌ Arbutin [periplasm]

75. arbutin transport via PEP:Pyr PTS, periplasmatic
   Arbutin [periplasm] + Phosphoenolpyruvate [cytosol] → Arbutin 6-phosphate [cytosol] + Pyruvate [cytosol]

76. L-arginine diffusion extracellular to periplasm
   L-arginine [extracellular space] ⇌ L-arginine [periplasm]

77. Y+Lat2 Utilized Transport, periplasmatic
   L-arginine [periplasm] + Ornithine [cytosol] ⇌ L-arginine [cytosol] + Ornithine [periplasm]

78. ornithine transport via ABC system, periplasmatic, EC 3.6.3.21
   ATP [cytosol] + H2O [cytosol] + Ornithine [periplasm] → ADP [cytosol] + H+ [cytosol] + Ornithine [cytosol] + phosphate [cytosol]

79. orntithine reversible transport in via proton symport, periplasmatic
   H+ [periplasm] + Ornithine [periplasm] ⇌ H+ [cytosol] + Ornithine [cytosol]

80. putrescine/ornithine antiporter, periplasmatic
   Ornithine [cytosol] + Putrescine [periplasm] ⇌ Ornithine [periplasm] + Putrescine [cytosol]

81. Ornithine diffusion extracellular to periplasm
   Ornithine [extracellular space] ⇌ Ornithine [periplasm]

82. L-aspartate diffusion extracellular to periplasm
   L-aspartate [extracellular space] ⇌ L-aspartate [periplasm]

83. L-aspartate transport via ABC system, periplasmatic, EC 3.6.3.21
   L-aspartate [periplasm] + ATP [cytosol] + H2O [cytosol] → ADP [cytosol] + L-aspartate [cytosol] + H+ [cytosol] + phosphate [cytosol]

84. Aspartate transport via proton symport (2 H) irreversible, periplasmatic
   L-aspartate [periplasm] + 2 H+ [periplasm] → L-aspartate [cytosol] + 2 H+ [cytosol]

85. L-asparate transport via proton symport (3 H), periplasmatic
   L-aspartate [periplasm] + 3 H+ [periplasm] → L-aspartate [cytosol] + 3 H+ [cytosol]

86. Benzamide transport via proton symport, periplasm
   Benzamide [periplasm] + H+ [periplasm] ⇌ Benzamide [cytosol] + H+ [cytosol]

87. beta-glucuronidase reaction product export Benzoate, periplasmatic
   benzoate [cytosol] → benzoate [periplasm]

88. benzoate diffusion extracellular to periplasm
   benzoate [extracellular space] ⇌ benzoate [periplasm]

89. chenodeoxycholate diffusion extracellular to periplasm
   chenodeoxycholate [extracellular space] ⇌ chenodeoxycholate [periplasm]

90. calcium(2+) diffusion extracellular to periplasm, EC 3.6.3.8
   calcium(2+) [extracellular space] ⇌ calcium(2+) [periplasm]

91. Calcium transport via proton antiport, irreversible, periplasmatic
   calcium(2+) [periplasm] + H+ [cytosol] → calcium(2+) [cytosol] + H+ [periplasm]

92. Cob(I)alamin diffusion extracellular to periplasm
   Cob(I)alamin [extracellular space] ⇌ Cob(I)alamin [periplasm]

93. Cob(1)alamin transport via ABC system, periplasmatic, EC 3.6.3.33
   ATP [cytosol] + Cob(I)alamin [periplasm] + H2O [cytosol] → ADP [cytosol] + Cob(I)alamin [cytosol] + H+ [cytosol] + phosphate [cytosol]

94. Cobalamin secretion, periplasmatic
   Cob(I)alamin [cytosol] → Cob(I)alamin [periplasm]

95. Cob(II)alamin diffusion extracellular to periplasm
   Cob(II)alamin [extracellular space] ⇌ Cob(II)alamin [periplasm]

96. Cob(II)alamin transport via ABC system, periplasmatic
   ATP [cytosol] + Cob(II)alamin [periplasm] + H2O [cytosol] → ADP [cytosol] + Cob(II)alamin [cytosol] + H+ [cytosol] + phosphate [cytosol]

97. cadmium transport out via ABC system, periplasmatic
   ATP [cytosol] + Cadmium [cytosol] + H2O [cytosol] → ADP [cytosol] + Cadmium [periplasm] + H+ [cytosol] + phosphate [cytosol]

98. Cadmium diffusion extracellular to periplasm
   Cadmium [extracellular space] ⇌ Cadmium [periplasm]

99. L-cysteinylglycine diffusion extracellular to periplasm
   L-cysteinylglycine [extracellular space] ⇌ L-cysteinylglycine [periplasm]

100. L-cysteinylglycine transport via ABC system, periplasmatic
   ATP [cytosol] + L-cysteinylglycine [periplasm] + H2O [cytosol] → ADP [cytosol] + L-cysteinylglycine [cytosol] + H+ [cytosol] + phosphate [cytosol]

101. Chloramphenicol diffusion extracellular to periplasm
   Chloramphenicol [extracellular space] ⇌ Chloramphenicol [periplasm]

102. Cholate diffusion extracellular to periplasm
   Cholate [extracellular space] ⇌ Cholate [periplasm]

103. Citrate diffusion extracellular to periplasm
   Citrate [extracellular space] ⇌ Citrate [periplasm]

104. citrate transport in via proton symport, periplasmatic
   Citrate [periplasm] + H+ [periplasm] → Citrate [cytosol] + H+ [cytosol]

105. Citrate transport via succinate antiport, periplasmatic
   Citrate [periplasm] + Succinate [cytosol] ⇌ Citrate [cytosol] + Succinate [periplasm]

106. succinate transport via proton symport (2 H), periplasmatic
   2 H+ [periplasm] + Succinate [periplasm] → 2 H+ [cytosol] + Succinate [cytosol]

107. Succinate transport via diffusion, periplasmatic
   Succinate [cytosol] ⇌ Succinate [periplasm]

108. Succintate transport via proton symport (3 H), periplasmatic
   3 H+ [periplasm] + Succinate [periplasm] → 3 H+ [cytosol] + Succinate [cytosol]

109. Succinate diffusion extracellular to periplasm
   Succinate [extracellular space] ⇌ Succinate [periplasm]

110. Chloride diffusion extracellular to periplasm
   Chloride [extracellular space] ⇌ Chloride [periplasm]

111. Major Facilitator(MFS) TCDB:2.A.1.14.6, periplasmatic
   Chloride [periplasm] ⇌ Chloride [cytosol]

112. carbon dioxide diffusion extracellular to periplasm
   CO2 [extracellular space] ⇌ CO2 [periplasm]

113. CO2 Transporter via Diffusion, periplasmatic
   CO2 [periplasm] ⇌ CO2 [cytosol]

114. Co2+ diffusion extracellular to periplasm
   Co2+ [extracellular space] ⇌ Co2+ [periplasm]

115. cobalt transport in/out via permease (no H+), periplasmatic
   Co2+ [cytosol] ⇌ Co2+ [periplasm]

116. L-Carnitine diffusion extracellular to periplasm
   L-Carnitine [extracellular space] ⇌ L-Carnitine [periplasm]

117. Carnitine/butyrobetaine antiporter, periplasmatic
   L-Carnitine [periplasm] + gamma-butyrobetaine [cytosol] ⇌ L-Carnitine [cytosol] + gamma-butyrobetaine [periplasm]

118. gamma-butyrobetaine diffusion extracellular to periplasm
   gamma-butyrobetaine [extracellular space] ⇌ gamma-butyrobetaine [periplasm]

119. cytosine diffusion extracellular to periplasm
   cytosine [extracellular space] ⇌ cytosine [periplasm]

120. cytosine transport in via proton symport, periplasmatic
   cytosine [periplasm] + H+ [periplasm] → cytosine [cytosol] + H+ [cytosol]

121. crotonobetaine diffusion extracellular to periplasm
   crotonobetaine [extracellular space] ⇌ crotonobetaine [periplasm]

122. Crotonobetaine transport, periplasmatic
   crotonobetaine [cytosol] → crotonobetaine [periplasm]

123. Cu2+ diffusion extracellular to periplasm
   Cu2+ [extracellular space] ⇌ Cu2+ [periplasm]

124. Copper transport via ABC system, periplasmatic
   ATP [cytosol] + Cu2+ [periplasm] + H2O [cytosol] → ADP [cytosol] + Cu2+ [cytosol] + H+ [cytosol] + phosphate [cytosol]

125. Copper export via ATPase, periplasmatic
   ATP [cytosol] + Cu2+ [cytosol] + H2O [cytosol] → ADP [cytosol] + Cu2+ [periplasm] + H+ [cytosol] + phosphate [cytosol]

126. L-cysteine diffusion extracellular to periplasm
   L-cysteine [extracellular space] ⇌ L-cysteine [periplasm]

127. L-cysteine reversible transport via proton symport, periplasmatic
   L-cysteine [periplasm] + H+ [periplasm] ⇌ L-cysteine [cytosol] + H+ [cytosol]

128. Cytidine diffusion extracellular to periplasm
   Cytidine [extracellular space] ⇌ Cytidine [periplasm]

129. Cytidine Transport in via Proton Symport, Reversible, periplasmatic
   Cytidine [periplasm] + H+ [periplasm] ⇌ Cytidine [cytosol] + H+ [cytosol]

130. Clonazepam diffusion extracellular to periplasm
   Clonazepam [extracellular space] ⇌ Clonazepam [periplasm]

131. 2-deoxyadenosine diffusion extracellular to periplasm
   2-deoxyadenosine [extracellular space] ⇌ 2-deoxyadenosine [periplasm]

132. deoxyadenosine transport in via proton symport reversible, periplasmatic
   2-deoxyadenosine [periplasm] + H+ [periplasm] ⇌ 2-deoxyadenosine [cytosol] + H+ [cytosol]

133. deoxycholic acid diffusion extracellular to periplasm
   deoxycholic acid [extracellular space] ⇌ deoxycholic acid [periplasm]

134. Deoxycytidine diffusion extracellular to periplasm
   Deoxycytidine [extracellular space] ⇌ Deoxycytidine [periplasm]

135. deoxycytidine transport in via proton symport reversible, periplasmatic
   Deoxycytidine [periplasm] + H+ [periplasm] ⇌ Deoxycytidine [cytosol] + H+ [cytosol]

136. Gemcitabine diffusion extracellular to periplasm
   Gemcitabine [extracellular space] ⇌ Gemcitabine [periplasm]

137. Cytidine Deaminase (Gemcitabine), periplasmatic
   Gemcitabine + H2O + H+ → 2,2-Difluorodeoxyuridine + Ammonium  (periplasm)

138. 2,2-Difluorodeoxyuridine diffusion extracellular to periplasm
   2,2-Difluorodeoxyuridine [extracellular space] ⇌ 2,2-Difluorodeoxyuridine [periplasm]

139. glycochenodeoxycholate diffusion extracellular to periplasm
   glycochenodeoxycholate [extracellular space] ⇌ glycochenodeoxycholate [periplasm]

140. Deoxyguanosine diffusion extracellular to periplasm
   Deoxyguanosine [extracellular space] ⇌ Deoxyguanosine [periplasm]

141. deoxyguanosine transport in via proton symport, periplasmatic
   Deoxyguanosine [periplasm] + H+ [periplasm] → Deoxyguanosine [cytosol] + H+ [cytosol]

142. 5,6-Dihydro-5-fluorouracil diffusion extracellular to periplasm
   5,6-Dihydro-5-fluorouracil [extracellular space] ⇌ 5,6-Dihydro-5-fluorouracil [periplasm]

143. 5,6-Dihydro 5-Fluoro Uracil Transport via Faciliated Diffusion, periplasmatic
   5,6-Dihydro-5-fluorouracil [periplasm] ⇌ 5,6-Dihydro-5-fluorouracil [cytosol]

144. Deoxyinosine diffusion extracellular to periplasm
   Deoxyinosine [extracellular space] ⇌ Deoxyinosine [periplasm]

145. deoxyinosine transport in via proton symport, periplasmatic
   Deoxyinosine [periplasm] + H+ [periplasm] → Deoxyinosine [cytosol] + H+ [cytosol]

146. Dimethyl sulfoxide diffusion extracellular to periplasm
   Dimethyl sulfoxide [extracellular space] ⇌ Dimethyl sulfoxide [periplasm]

147. Dimethyl sulfide diffusion extracellular to periplasm
   Dimethyl sulfide [extracellular space] ⇌ Dimethyl sulfide [periplasm]

148. 2-deoxy-D-ribose diffusion extracellular to periplasm
   2-deoxy-D-ribose [extracellular space] ⇌ 2-deoxy-D-ribose [periplasm]

149. Deoxyribose transport via ABC system, periplasmatic
   ATP [cytosol] + 2-deoxy-D-ribose [periplasm] + H2O [cytosol] → ADP [cytosol] + 2-deoxy-D-ribose [cytosol] + H+ [cytosol] + phosphate [cytosol]

150. Deoxyuridine diffusion extracellular to periplasm
   Deoxyuridine [extracellular space] ⇌ Deoxyuridine [periplasm]

151. deoxyuridine transport in via proton symport, periplasmatic
   Deoxyuridine [periplasm] + H+ [periplasm] → Deoxyuridine [cytosol] + H+ [cytosol]

152. etha[c] diffusion extracellular to periplasm
   Ethanolamine [extracellular space] ⇌ Ethanolamine [periplasm]

153. Ethanolamine transport in via proton symport, periplasmatic
   Ethanolamine [periplasm] + H+ [periplasm] → Ethanolamine [cytosol] + H+ [cytosol]

154. ethanol diffusion extracellular to periplasm
   Ethanol [extracellular space] ⇌ Ethanol [periplasm]

155. ethanol reversible transport via proton symport, periplasmatic
   Ethanol [periplasm] + H+ [periplasm] ⇌ Ethanol [cytosol] + H+ [cytosol]

156. 5-Fluorocytosine diffusion extracellular to periplasm
   5-Fluorocytosine [extracellular space] ⇌ 5-Fluorocytosine [periplasm]

157. 5-fluorocytosine transport via Faciliated Diffusion, periplasmatic
   5-Fluorocytosine [periplasm] ⇌ 5-Fluorocytosine [cytosol]

158. Fe2+ diffusion extracellular to periplasm
   Fe2+ [extracellular space] ⇌ Fe2+ [periplasm]

159. iron (II) transport via ABC system, periplasmatic
   ATP [cytosol] + Fe2+ [periplasm] + H2O [cytosol] → ADP [cytosol] + Fe2+ [cytosol] + H+ [cytosol] + phosphate [cytosol]

160. Fe3+ diffusion extracellular to periplasm
   Fe3+ [extracellular space] ⇌ Fe3+ [periplasm]

161. iron (III) transport via ABC system, periplasmatic, EC 3.6.3.30
   ATP [cytosol] + Fe3+ [periplasm] + H2O [cytosol] → ADP [cytosol] + Fe3+ [cytosol] + H+ [cytosol] + phosphate [cytosol]

162. Ferrichrome diffusion extracellular to periplasm
   Ferrichrome [extracellular space] ⇌ Ferrichrome [periplasm]

163. Ferrichrome transport via ABC module, periplasmatic, EC 3.6.3.34
   ATP [cytosol] + Ferrichrome [periplasm] + H2O [cytosol] → ADP [cytosol] + Ferrichrome [cytosol] + H+ [cytosol] + phosphate [cytosol]

164. Formate diffusion extracellular to periplasm
   Formate [extracellular space] ⇌ Formate [periplasm]

165. formate transport in via proton symport, periplasmatic
   Formate [periplasm] + H+ [periplasm] ⇌ Formate [cytosol] + H+ [cytosol]

166. D-Fructose diffusion extracellular to periplasm
   D-Fructose [extracellular space] ⇌ D-Fructose [periplasm]

167. D-fructose transport via PEP:Pyr PTS, periplasmatic
   D-Fructose [periplasm] + Phosphoenolpyruvate [cytosol] → D-Fructose 1-phosphate [cytosol] + Pyruvate [cytosol]

168. L-Fucose 1-phosphate diffusion extracellular to periplasm
   L-Fucose 1-phosphate [extracellular space] ⇌ L-Fucose 1-phosphate [periplasm]

169. Fucose 1-phosphate transport via phosphate antiport, periplasmatic
   L-Fucose 1-phosphate [periplasm] + 2 phosphate [cytosol] ⇌ L-Fucose 1-phosphate [cytosol] + 2 phosphate [periplasm]

170. L-fucose diffusion extracellular to periplasm
   L-fucose [extracellular space] ⇌ L-fucose [periplasm]

171. L-fucose transport via proton symport (2 per proton), periplasmatic
   2 L-fucose [periplasm] + H+ [periplasm] ⇌ 2 L-fucose [cytosol] + H+ [cytosol]

172. Fumarate diffusion extracellular to periplasm
   Fumarate [extracellular space] ⇌ Fumarate [periplasm]

173. Fumarate transport via proton symport (2 H), periplasmatic
   Fumarate [periplasm] + 2 H+ [periplasm] → Fumarate [cytosol] + 2 H+ [cytosol]

174. fumarate reversible transport via symport, periplasmatic
   Fumarate [periplasm] + H+ [periplasm] ⇌ Fumarate [cytosol] + H+ [cytosol]

175. D-Glucose 6-phosphate diffusion extracellular to periplasm
   D-Glucose 6-phosphate [extracellular space] ⇌ D-Glucose 6-phosphate [periplasm]

176. Glucose-6-phosphate transport via phosphate antiport, periplasmatic
   D-Glucose 6-phosphate [periplasm] + 2 phosphate [cytosol] → D-Glucose 6-phosphate [cytosol] + 2 phosphate [periplasm]

177. D-Galactonate diffusion extracellular to periplasm
   D-Galactonate [extracellular space] ⇌ D-Galactonate [periplasm]

178. D-galactonate transport via proton symport, reversible, periplasmatic
   D-Galactonate [periplasm] + H+ [periplasm] ⇌ D-Galactonate [cytosol] + H+ [cytosol]

179. D-Galactarate diffusion extracellular to periplasm
   D-Galactarate [extracellular space] ⇌ D-Galactarate [periplasm]

180. galactarate transport in via proton symport, periplasmatic
   D-Galactarate [periplasm] + H+ [periplasm] ⇌ D-Galactarate [cytosol] + H+ [cytosol]

181. galactitol diffusion extracellular to periplasm
   galactitol [extracellular space] ⇌ galactitol [periplasm]

182. Galactitol transport via PEP:Pyr PTS, periplasmatic
   galactitol [periplasm] + Phosphoenolpyruvate [cytosol] → Galactitol 1-phosphate [cytosol] + Pyruvate [cytosol]

183. galacturonate transport in via proton symport, periplasmatic
   D-Galacturonate [cytosol] + H+ [cytosol] ⇌ D-Galacturonate [periplasm] + H+ [periplasm]

184. D-Galacturonate diffusion extracellular to periplasm
   D-Galacturonate [extracellular space] ⇌ D-Galacturonate [periplasm]

185. D-Galactose diffusion extracellular to periplasm
   D-Galactose [extracellular space] ⇌ D-Galactose [periplasm]

186. D-galactose transport via ABC system, periplasmatic, EC 3.6.3.17
   ATP [cytosol] + D-Galactose [periplasm] + H2O [cytosol] → ADP [cytosol] + D-Galactose [cytosol] + H+ [cytosol] + phosphate [cytosol]

187. D-Galactose Transport via Proton Symport, periplasmatic
   D-Galactose [periplasm] + 2 H+ [periplasm] ⇌ D-Galactose [cytosol] + 2 H+ [cytosol]

188. D-Glucosamine diffusion extracellular to periplasm
   D-Glucosamine [extracellular space] ⇌ D-Glucosamine [periplasm]

189. D-glucosamine transport via PEP:Pyr PTS, periplasmatic
   D-Glucosamine [periplasm] + Phosphoenolpyruvate [cytosol] → D-Glucosamine 6-phosphate [cytosol] + Pyruvate [cytosol]

190. glucosamine transport (proton symport), periplasmatic
   D-Glucosamine [periplasm] + H+ [periplasm] ⇌ D-Glucosamine [cytosol] + H+ [cytosol]

191. gamma-butyrobetaine transport, periplasmatic
   gamma-butyrobetaine [cytosol] → gamma-butyrobetaine [periplasm]

192. glycolaldehyde diffusion extracellular to periplasm
   glycolaldehyde [extracellular space] ⇌ glycolaldehyde [periplasm]

193. Glycoaldehydye reversible transport, periplasmatic
   glycolaldehyde [periplasm] ⇌ glycolaldehyde [cytosol]

194. Glycocholate diffusion extracellular to periplasm
   glycocholate [extracellular space] ⇌ glycocholate [periplasm]

195. D-gluconate diffusion extracellular to periplasm
   D-gluconate [extracellular space] ⇌ D-gluconate [periplasm]

196. D-gluconate transport via proton symport, reversible, periplasmatic
   D-gluconate [periplasm] + H+ [periplasm] ⇌ D-gluconate [cytosol] + H+ [cytosol]

197. D-glucarate(2-) diffusion extracellular to periplasm
   D-glucarate(2-) [extracellular space] ⇌ D-glucarate(2-) [periplasm]

198. glucarate transport in via proton symport, periplasmatic
   D-glucarate(2-) [periplasm] + H+ [periplasm] ⇌ D-glucarate(2-) [cytosol] + H+ [cytosol]

199. D-glucuronate diffusion extracellular to periplasm
   D-glucuronate [extracellular space] ⇌ D-glucuronate [periplasm]

200. glucuronate transport in via proton symport, periplasmatic
   D-glucuronate [periplasm] + H+ [periplasm] ⇌ D-glucuronate [cytosol] + H+ [cytosol]

201. D-glucose diffusion extracellular to periplasm
   D-glucose [extracellular space] ⇌ D-glucose [periplasm]

202. D-glucose transport via ABC system, periplasmatic, EC 3.6.3.17
   ATP [cytosol] + D-glucose [periplasm] + H2O [cytosol] → ADP [cytosol] + D-glucose [cytosol] + H+ [cytosol] + phosphate [cytosol]

203. D-glucose transport via PEP:Pyr PTS, periplasmatic
   D-glucose [periplasm] + Phosphoenolpyruvate [cytosol] → D-Glucose 6-phosphate [cytosol] + Pyruvate [cytosol]

204. D-glucose transport in via proton symport, periplasmatic
   D-glucose [periplasm] + H+ [periplasm] → D-glucose [cytosol] + H+ [cytosol]

205. L-glutamine diffusion extracellular to periplasm
   L-glutamine [extracellular space] ⇌ L-glutamine [periplasm]

206. L-glutamine transport via ABC system, periplasmatic, EC 3.6.3.21
   ATP [cytosol] + L-glutamine [periplasm] + H2O [cytosol] → ADP [cytosol] + L-glutamine [cytosol] + H+ [cytosol] + phosphate [cytosol]

207. L-glutamate diffusion extracellular to periplasm
   L-glutamate [extracellular space] ⇌ L-glutamate [periplasm]

208. L-glutamate transport via ABC system, periplasmatic, EC 3.6.3.21
   ATP [cytosol] + L-glutamate [periplasm] + H2O [cytosol] → ADP [cytosol] + L-glutamate [cytosol] + H+ [cytosol] + phosphate [cytosol]

209. L-glutamate transport via proton symport, reversible, periplasmatic
   L-glutamate [periplasm] + H+ [periplasm] ⇌ L-glutamate [cytosol] + H+ [cytosol]

210. Major Facilitator (Mfs) Tcdb:2.A.18.6.3, periplasmatic
   L-glutamate [periplasm] + Sodium [periplasm] → L-glutamate [cytosol] + Sodium [cytosol]

211. Glycyl-L-asparagine diffusion extracellular to periplasm
   Glycyl-L-asparagine [extracellular space] ⇌ Glycyl-L-asparagine [periplasm]

212. Glycyl-L-asparagine transport via ABC system, periplasmatic
   ATP [cytosol] + Glycyl-L-asparagine [periplasm] + H2O [cytosol] → ADP [cytosol] + Glycyl-L-asparagine [cytosol] + H+ [cytosol] + phosphate [cytosol]

213. Glycyl-L-aspartate diffusion extracellular to periplasm
   Glycyl-L-aspartate [extracellular space] ⇌ Glycyl-L-aspartate [periplasm]

214. Glycyl-L-aspartate transport via ABC system, periplasmatic
   ATP [cytosol] + Glycyl-L-aspartate [periplasm] + H2O [cytosol] → ADP [cytosol] + Glycyl-L-aspartate [cytosol] + H+ [cytosol] + phosphate [cytosol]

215. glycine betaine diffusion extracellular to periplasm
   glycine betaine [extracellular space] ⇌ glycine betaine [periplasm]

216. Glycine betaine transport via ABC system, periplasmatic
   ATP [cytosol] + glycine betaine [periplasm] + H2O [cytosol] → ADP [cytosol] + glycine betaine [cytosol] + H+ [cytosol] + phosphate [cytosol]

217. Glycerol 3-phosphate diffusion extracellular to periplasm
   Glycerol 3-phosphate [extracellular space] ⇌ Glycerol 3-phosphate [periplasm]

218. sn-Glycerol 3-phosphate transport via ABC system, periplasmatic, EC 3.6.3.20
   ATP [cytosol] + Glycerol 3-phosphate [periplasm] + H2O [cytosol] → ADP [cytosol] + Glycerol 3-phosphate [cytosol] + H+ [cytosol] + phosphate [cytosol]

Subsystem: Transport, periplasmatic